One subsystem of SRR9222422.asm1 (Gibbons-Lab/2021_microbiome_course_data), a genome-scale metabolic model of an organism or community that the file does not name: 7 reactions and 7 genes.
The model file names no subsystems; reactions are grouped by the subsystem or pathway that their identifiers have in BiGG, VMH, KEGG or MetaCyc, so a group may be only a fragment of its pathway.

- Acetyl-CoA + Hexanoyl-CoA (n-C6:0CoA) <=> 3-Oxooctanoyl-CoA + CoA in the cytosol. Acetyl-CoA C-acyltransferase (hexanoyl-CoA) (r) (EC 2.3.1.9), no gene assigned. MetaNetX MNXR95197.
- Acetyl-CoA + ATP + Bicarbonate => ADP + H+ + Malonyl CoA + Phosphate in the cytosol. Acetyl-CoA carboxylase (EC 6.4.1.2), encoded by k79_46_57 or k79_87_220 or k79_87_221 or k79_87_222 or (k79_87_220 and k79_87_221) or (k79_87_220 and k79_87_222) or (k79_87_219 and k79_87_220 and k79_87_221 and k79_87_222) or (k79_46_57 and k79_87_219 and k79_87_220 and k79_87_221 and k79_87_222). Rhea 11308, 11309; KEGG R00742; MetaNetX MNXR95219.
- Acyl carrier protein + Malonyl CoA <=> CoA + Malonyl-[acyl-carrier protein] in the cytosol. Malonyl-CoA-ACP transacylase (EC 2.3.1.-, 2.3.1.0, 2.3.1.39, 2.3.1.85, 2.3.1.86), encoded by k79_87_119 or k79_87_225 or (k79_87_119 and k79_87_225). KEGG R01626; MetaNetX MNXR101421.
- FAD + Tetradecanoyl-CoA (n-C14:0CoA) <=> FADH2 + Trans-Tetradec-2-enoyl-CoA in the cytosol. Acyl-CoA dehydrogenase (tetradecanoyl-CoA) (EC 1.3.3.6, 1.3.8.7, 1.3.8.8, 1.3.8.9, 1.3.99.-, 1.3.99.3), no gene assigned. Rhea 28358, 28359; KEGG R03990; MetaNetX MNXR95300.
- Tetradecenoyl-CoA (n-C14:1CoA) <=> Trans-Tetradec-2-enoyl-CoA in the cytosol. 3-cis-2-trans-enoyl-CoA isomerase (EC 5.3.3.8), no gene assigned. MetaNetX MNXR96940.
- FAD + Palmitoyl-CoA (n-C16:0CoA) <=> FADH2 + Trans-Hexadec-2-enoyl-CoA in the cytosol. Acyl-CoA dehydrogenase (hexadecanoyl-CoA) (EC 1.3.3.6, 1.3.8.7, 1.3.8.8, 1.3.8.9, 1.3.99.-, 1.3.99.3), no gene assigned. Rhea 30747, 30748; KEGG R01279; MetaNetX MNXR95301.
- Hexadecenoyl-CoA (n-C16:1CoA) <=> Trans-Hexadec-2-enoyl-CoA in the cytosol. 3-cis-2-trans-enoyl-CoA isomerase (EC 5.3.3.8), no gene assigned. MetaNetX MNXR96941.

Genes: k79_46_57, k79_87_220, k79_87_221, k79_87_222, k79_87_219, k79_87_119, k79_87_225

Subsystem: Membrane Lipid Metabolism